Glyoxylate and dicarboxylate metabolism in Escherichia coli DEC5D
Subsystem of AGORA2 Escherichia coli DEC5D, a genome-scale metabolic model of Escherichia coli DEC5D, version 2.01. It holds 20 reactions and 42 genes.

1. 2-Hydroxy-3-oxoadipate glyoxylate-lyase (carboxylating) (2H3OGL)
   2-Hydroxy-3-oxoadipate + CO2 <=> 2-Oxoglutarate + glyoxylate + H+  (cytosol)
   Genes: BB99_RS09885

2. glyoxalate carboligase (GLXCL), EC 4.1.1.47
   2 glyoxylate + H+ => 2-Hydroxy-3-oxopropanoate + CO2  (cytosol)
   Genes: WP_001096881.1 or BB99_RS19105

3. hydroxypyruvate isomerase (HPYRI), EC 5.3.1.22
   3-hydroxypyruvate <=> 2-Hydroxy-3-oxopropanoate  (cytosol)
   Genes: WP_000943556.1 or BB99_RS19100

4. tartronate semialdehyde reductase irreversible (TRSAR)
   2-Hydroxy-3-oxopropanoate + H+ + NADH => D-glycerate + NAD+  (cytosol)
   Genes: (WP_001303675.1 or BB99_RS05610 or WP_000765822.1 or BB99_RS19095) or (WP_000765822.1 or BB99_RS05610 or WP_001303675.1 or BB99_RS19095)

5. Glycerate Kinase (GLYCK2), EC 2.7.1.165, 2.7.1.31
   ATP + D-glycerate => D-Glycerate 2-phosphate + ADP + H+  (cytosol)
   Genes: BB99_RS09180 or BB99_RS13110 or WP_001359791.1

6. tartronate semialdehyde reductase, NADP (TRSARry), EC 1.1.1.60
   2-Hydroxy-3-oxopropanoate + H+ + NADPH <=> D-glycerate + NADP+  (cytosol)
   Genes: (BB99_RS19095 or WP_001303675.1 or BB99_RS05610 or WP_000765822.1) or (WP_001303675.1 or BB99_RS05610 or WP_000765822.1 or BB99_RS19095)

7. Glyoxylate Oxidase (GLXO1)
   glyoxylate + H2O + NAD+ => 2 H+ + NADH + oxalate(2-)  (cytosol)
   Genes: WP_000153502.1 or WP_000115947.1 or WP_001075659.1 or WP_000048659.1 or WP_001359414.1

8. Glyoxylate synthase, reversible (GLXS), EC 2.3.3.9
   CoA + H+ + L-malate <=> Acetyl-CoA + glyoxylate + H2O  (cytosol)
   Genes: 868158.3.3728_45.peg or 868158.3.4984_44.peg

9. Formate Dehydrogenase (FDH), EC 1.2.1.2
   Formate + NAD+ => CO2 + NADH  (cytosol)
   Genes: BB99_RS13975 or (BB99_RS13990 or BB99_RS13985) or BB99_RS13980 or BB99_RS13855 or (BB99_RS01310 or BB99_RS01315) or BB99_RS01325 or BB99_RS01320 or BB99_RS01305

10. Glycolaldehyde dehydrogenase (GCALDDr), EC 1.2.1.21
   glycolaldehyde + H2O + NAD+ <=> glycolate + 2 H+ + NADH  (cytosol)
   Genes: BB99_RS14270

11. Glycolate oxidase (GLYCTO1), EC 1.1.3.15
   glycolate + O2 => glyoxylate + Hydrogen peroxide  (cytosol)
   Genes: WP_000026143.1 or (BB99_RS06325 and unknown gene)

12. Glycolate oxidase (GLYCTO2), EC 1.1.3.15
   glycolate + Ubiquinone-8 => glyoxylate + Ubiquinol-8  (cytosol)
   Genes: BB99_RS06325 and BB99_RS06330 and BB99_RS06335

13. Glycolate oxidase (GLYCTO3), EC 1.1.3.15
   glycolate + Menaquinone 8 => glyoxylate + Menaquinol 8  (cytosol)
   Genes: BB99_RS06335 and BB99_RS06330 and BB99_RS06325

14. Glycolate oxidase (GLYCTO4), EC 1.1.3.15
   2-Demethylmenaquinone 8 + glycolate => 2-Demethylmenaquinol 8 + glyoxylate  (cytosol)
   Genes: BB99_RS06335 and BB99_RS06325 and BB99_RS06330

15. lacaldehyde reductase (S-propane-1,2-diol forming) (LCARS), EC 1.1.1.77
   H+ + (S)-lactaldehyde + NADH <=> (S)-propane-1,2-diol + NAD+  (cytosol)
   Genes: (BB99_RS07440 or WP_000013588.1) or (WP_000013588.1 or BB99_RS07440)

16. Phosphoglycolate Phosphatase (PGLYCP), EC 3.1.3.18
   2-phosphonatoglycolate(3-) + H2O => glycolate + phosphate  (cytosol)
   Genes: WP_000032691.1 or BB99_RS04515

17. (R,R)-tartrate carboxy-lyase (D-glycerate-forming), irreversible (TARCGLYLi)
   H+ + L-tartrate => CO2 + D-glycerate  (cytosol)
   Genes: BB99_RS12310 and BB99_RS12310

18. L(+)-tartrate dehydratase (TARTD), EC 4.2.1.32
   L-tartrate => H2O + Oxaloacetate  (cytosol)
   Genes: BB99_RS05895 or BB99_RS05900

19. tartrate dehydrogenase (TARTRDH), EC 1.1.1.93
   NAD+ + L-tartrate <=> H+ + NADH + Oxaloglycolate  (cytosol)
   Genes: (BB99_RS12310 and BB99_RS12310) or (WP_000978495.1 or BB99_RS12310)

20. meso-Tartaric acid:NAD+ oxidoreductase (TARTRDH2), EC 1.1.1.93
   NAD+ + meso-Tartrate <=> H+ + NADH + Oxaloglycolate  (cytosol)
   Genes: (BB99_RS12310 and BB99_RS12310) or (BB99_RS12310 or WP_000978495.1)

Genes: BB99_RS09885, BB99_RS13975, BB99_RS13990, BB99_RS13985, BB99_RS13980, BB99_RS13855, BB99_RS01310, BB99_RS01315, BB99_RS01325, BB99_RS01320, BB99_RS01305, BB99_RS14270, WP_001096881.1, BB99_RS19105, WP_000153502.1, WP_000115947.1, WP_001075659.1, WP_000048659.1, WP_001359414.1, 868158.3.3728_45.peg, 868158.3.4984_44.peg, BB99_RS09180, BB99_RS13110, WP_001359791.1, WP_000026143.1, BB99_RS06325, BB99_RS06330, BB99_RS06335, WP_000943556.1, BB99_RS19100, BB99_RS07440, WP_000013588.1, WP_000032691.1, BB99_RS04515, BB99_RS12310, BB99_RS05895, BB99_RS05900, WP_000978495.1, WP_001303675.1, BB99_RS05610, WP_000765822.1, BB99_RS19095